Cardiolipin Biosynthesis CL(20:5(5Z,8Z,11Z,14Z,17Z)/18:2(9Z,12Z)/22:5(4Z,7Z,10Z,13Z,16Z)/14:0) (SMP0243186)

Organism: Homo sapiens
Category: Metabolite Pathway / Metabolic

Description:
Cardiolipin (CL) is an important component of the inner mitochondrial membrane where it constitutes about 20% of the total lipid composition. It is essential for the optimal function of numerous enzymes that are involved in mitochondrial energy metabolism (Wikipedia). Cardiolipin biosynthesis occurs mainly in the mitochondria, but there also exists an alternative synthesis route for CDP-diacylglycerol that takes place in the endoplasmic reticulum. This second route may supplement this pathway. All membrane-localized enzymes are coloured dark green in the image. First, dihydroxyacetone phosphate (or glycerone phosphate) from glycolysis is used by the cytosolic enzyme glycerol-3-phosphate dehydrogenase [NAD(+)] to synthesize sn-glycerol 3-phosphate. Second, the mitochondrial outer membrane enzyme glycerol-3-phosphate acyltransferase esterifies an acyl-group to the sn-1 position of sn-glycerol 3-phosphate to form 1-acyl-sn-glycerol 3-phosphate (lysophosphatidic acid or LPA). Third, the enzyme 1-acyl-sn-glycerol-3-phosphate acyltransferase converts LPA into phosphatidic acid (PA or 1,2-diacyl-sn-glycerol 3-phosphate) by esterifying an acyl-group to the sn-2 position of the glycerol backbone. PA is then transferred to the inner mitochondrial membrane to continue cardiolipin synthesis. Fourth, magnesium-dependent phosphatidate cytidylyltransferase catalyzes the conversion of PA into CDP-diacylglycerol. Fifth, CDP-diacylglycerol--glycerol-3-phosphate 3-phosphatidyltransferase synthesizes phosphatidylglycerophosphate (PGP). Sixth, phosphatidylglycerophosphatase and protein-tyrosine phosphatase dephosphorylates PGP to form phosphatidylglycerol (PG). Last, cardiolipin synthase catalyzes the synthesis of cardiolipin by transferring a phosphatidyl group from a second CDP-diacylglycerol to PG. It requires a divalent metal cation cofactor.

Reactions among these elements:
1. Dihydroxyacetone phosphate + NADH => Glycerol 3-phosphate + NAD; catalyst: Glycerol-3-phosphate dehydrogenase [NAD(+)], cytoplasmic (GPD1)
2. Eicosapentaenoyl-CoA + Glycerol 3-phosphate => Coenzyme A + LysoPA(20:5(5Z,8Z,11Z,14Z,17Z)/0:0); catalyst: Glycerol-3-phosphate acyltransferase (GPAM)

Proteins:
Glycerol-3-phosphate dehydrogenase [NAD(+)], cytoplasmic (GPD1, P21695); 1-Acyl-sn-glycerol-3-phosphate acyltransferase epsilon (AGPAT5, Q9NUQ2); Phosphatidate cytidylyltransferase 2 (CDS2, O95674); CDP-diacylglycerol--glycerol-3-phosphate 3-phosphatidyltransferase, mitochondrial (PGS1, Q32NB8); Phosphatidylglycerophosphatase and protein-tyrosine phosphatase 1 (PTPMT1, Q8WUK0); Cardiolipin synthase (CRLS1, Q9UJA2); Glycerol-3-phosphate acyltransferase

Genes in the diagram:
GPAM

Metabolites:
Coenzyme A; Cytidine monophosphate; Cytidine triphosphate; Dihydroxyacetone phosphate; Eicosapentaenoyl-CoA; Glycerol 3-phosphate; Hydrogen Ion; Linoleoyl-CoA; LysoPA(20:5(5Z,8Z,11Z,14Z,17Z)/0:0); NAD; NADH; PA(20:5(5Z,8Z,11Z,14Z,17Z)/18:2(9Z,12Z)); PG(16:0/16:0); Phosphate; Pyrophosphate; Water

References:
PMID 16678169, PMID 21173190, PMID 22409430, PMID 16460752, PMID 24549054, PMID 7772607, PMID 14702039, PMID 17974005